One subsystem of Gut microbiome atlas model msp_0271, a genome-scale metabolic model of [Eubacterium] sp. CAG:180 (metagenomic species pangenome msp_0271): 3 reactions.
The model file names no subsystems; reactions are grouped by the subsystem or pathway that their identifiers have in BiGG, VMH, KEGG or MetaCyc, so a group may be only a fragment of its pathway.

- 2 NADPH + 2 H+ + Trinitrotoluene → H2O + 2 NADP + 4-Hydroxylamino-2,6-dinitrotoluene in the cytosol. rxn07804 (EC 1.-.-.-), no gene assigned.
- 2 NADH + 2 H+ + Trinitrotoluene → H2O + 2 NAD + 4-Hydroxylamino-2,6-dinitrotoluene in the cytosol. rxn07807 (EC 1.-.-.-), no gene assigned.
- 2 NADH + 2 H+ + Trinitrotoluene ⇌ H2O + 2 NAD + 2-Hydroxylamino-4,6-dinitrotoluene in the cytosol. rxn07832 (EC 1.-.-.-), no gene assigned.

Subsystem: Nitrotoluene degradation